One subsystem of agita_genomic (mishakula-group/Dechloromonas_agitata_GSM), a genome-scale metabolic model of an organism or community that the file does not name: 3 reactions.

reaction | equation | compartment | EC | gene rule | PMID
D-glucose-6-phosphate:NADP+ 1-oxidoreductase | NADP-c0 + D-glucose-6-phosphate-c0 <-> H+-c0 + NADPH-c0 + 6-phospho-D-glucono-1-5-lactone-c0 | cytosol | 1.1.1.49 | - | -
beta-D-Glucose-6-phosphate:NADP+ 1-oxoreductase | NADP-c0 + beta-D-Glucose 6-phosphate-c0 <-> H+-c0 + NADPH-c0 + 6-phospho-D-glucono-1-5-lactone-c0 | cytosol | 1.1.1.49 | - | -
D-glucose-6-phosphate:NADP+ 1-oxidoreductase | NADP-c0 + alpha-D-Glucose 6-phosphate-c0 <-> H+-c0 + NADPH-c0 + 6-phospho-D-glucono-1-5-lactone-c0 | cytosol | 1.1.1.49 | - | -

Subsystem: pentose phosphate pathway (oxidative branch) I